Cylindrospermopsis_SEED_model (TZhang-ui/cyanobacteria-thermal-boundaries): Pyruvate metabolism
Organism: an organism or community that the file does not name
7 reactions and 10 genes.
The model file names no subsystems; reactions are grouped by the subsystem or pathway that their identifiers have in BiGG, VMH, KEGG or MetaCyc, so a group may be only a fragment of its pathway.

reaction | equation | compartment | EC | gene rule | PMID
rxn00251_c0: phosphate oxaloacetate carboxy lyase adding phosphatephosphoenolpyruvate forming | Phosphate + Oxaloacetate + H+ <-> H2O + CO2 + Phosphoenolpyruvate | cytosol_0 | 4.1.1.31 | HGD76_09395 or HGD76_16030 | -
rxn00151_c0: ATP pyruvate phosphate phosphotransferase | ATP + Phosphate + Pyruvate <-> PPi + AMP + Phosphoenolpyruvate + 2 H+ | cytosol_0 | 2.7.9.1 | HGD76_08145 | -
rxn00161_c0: (S)-Malate:NADP+ oxidoreductase(oxaloacetate-decarboxylating) | NADP + L-Malate -> NADPH + CO2 + Pyruvate | cytosol_0 | 1.1.1.40 | HGD76_18575 | -
rxn00147_c0: ATP:pyruvate,water phosphotransferase | H2O + ATP + Pyruvate -> Phosphate + AMP + Phosphoenolpyruvate + 3 H+ | cytosol_0 | 2.7.9.2 | HGD76_12055 or HGD76_23075 or HGD76_13345 | -
rxn00542_c0: S lactate acetaldehyde lyase formate forming | L-Lactate <-> Formate + Acetaldehyde | cytosol_0 | 4.1.2.36 | HGD76_06805 | -
rxn01274_c0: S Lactoylglutathione hydrolase | H2O + (R)-S-Lactoylglutathione -> GSH + H+ + D-Lactate | cytosol_0 | 3.1.2.6 | HGD76_06155 | -
rxn01834_c0: S Lactoylglutathione methylglyoxal lyase isomerizing | (R)-S-Lactoylglutathione <-> GSH + 2-Oxopropanal | cytosol_0 | 4.4.1.5 | HGD76_14045 | -